A KEGG organism pathway
Organism: Pseudomonas fragi (Prokaryotes > Bacteria > other Gammaproteobacteria > Pseudomonas)
Genes are placed on KEGG's reference pathway by orthology. The organism may not use every step.
Only part of this genome's gene assignments is listed here.

[Reaction sequence 1]
Step 1: Acetyl-CoA + Oxaloacetate <=> Citrate. Citrate + CoA <=> Acetyl-CoA + H2O + Oxaloacetate (R00351, EC 2.3.3.1, 2.3.3.5). Catalysed by citrate synthase: gltA (AV641_07735); 2-methylcitrate synthase: AV641_06310.
Step 2: Citrate => Isocitrate. Citrate <=> cis-Aconitate + H2O (R01325, EC 4.2.1.3). Catalysed by aconitate hydratase: AV641_08470; aconitate hydratase 2 / 2-methylisocitrate dehydratase: AV641_16450. Then: Isocitrate <=> cis-Aconitate + H2O (R01900, EC 4.2.1.3). Catalysed by aconitate hydratase: AV641_08470; aconitate hydratase 2 / 2-methylisocitrate dehydratase: AV641_16450. Alternatively: Citrate <=> Isocitrate (R01324, EC 4.2.1.3). Catalysed by aconitate hydratase: AV641_08470; aconitate hydratase 2 / 2-methylisocitrate dehydratase: AV641_16450.
Step 3: Isocitrate => 2-Oxoglutarate. Isocitrate + NADP+ <=> Oxalosuccinate + NADPH + H+ (R01899, EC 1.1.1.42). Catalysed by isocitrate dehydrogenase: AV641_07975. Then: Oxalosuccinate <=> 2-Oxoglutarate + CO2 (R00268, EC 1.1.1.42). Catalysed by isocitrate dehydrogenase: AV641_07975. Alternatively: Isocitrate + NADP+ <=> 2-Oxoglutarate + CO2 + NADPH + H+ (R00267, EC 1.1.1.42). Catalysed by isocitrate dehydrogenase: AV641_07975.
Step 4: 2-Oxoglutarate + Enzyme N6-(lipoyl)lysine => [Dihydrolipoyllysine-residue succinyltransferase] S-succinyldihydrolipoyllysine. 2-Oxoglutarate + Thiamin diphosphate <=> 3-Carboxy-1-hydroxypropyl-ThPP + CO2 (R00621, EC 1.2.4.2). Catalysed by 2-oxoglutarate dehydrogenase E1 component: AV641_07760. Then: 3-Carboxy-1-hydroxypropyl-ThPP + Enzyme N6-(lipoyl)lysine <=> [Dihydrolipoyllysine-residue succinyltransferase] S-succinyldihydrolipoyllysine + Thiamin diphosphate (R03316, EC 1.2.4.2). Catalysed by 2-oxoglutarate dehydrogenase E1 component: AV641_07760. Alternatively: 2-Oxoglutarate + Enzyme N6-(lipoyl)lysine <=> [Dihydrolipoyllysine-residue succinyltransferase] S-succinyldihydrolipoyllysine + CO2 (R01700, EC 1.2.4.2). Catalysed by 2-oxoglutarate dehydrogenase E1 component: AV641_07760.
Step 5: [Dihydrolipoyllysine-residue succinyltransferase] S-succinyldihydrolipoyllysine => Succinyl-CoA + Enzyme N6-(dihydrolipoyl)lysine. Succinyl-CoA + Enzyme N6-(dihydrolipoyl)lysine <=> CoA + [Dihydrolipoyllysine-residue succinyltransferase] S-succinyldihydrolipoyllysine (R02570, EC 2.3.1.61). Catalysed by 2-oxoglutarate dehydrogenase E2 component (dihydrolipoamide succinyltransferase): AV641_07765.
Step 6: Enzyme N6-(dihydrolipoyl)lysine => Enzyme N6-(lipoyl)lysine. Enzyme N6-(dihydrolipoyl)lysine + NAD+ <=> Enzyme N6-(lipoyl)lysine + NADH + H+ (R07618, EC 1.8.1.4). Catalysed by dihydrolipoyl dehydrogenase: AV641_07770, AV641_14780.
Step 7: Succinyl-CoA <=> Succinate. ATP + Succinate + CoA <=> ADP + Orthophosphate + Succinyl-CoA (R00405, EC 6.2.1.5). Catalysed by succinyl-CoA synthetase alpha subunit: AV641_07780; succinyl-CoA synthetase beta subunit: sucC (AV641_07775). Alternatively: Succinyl-CoA + Acetate <=> Acetyl-CoA + Succinate (R10343, EC 2.8.3.18). Catalysed by succinyl-CoA:acetate CoA-transferase: AV641_22395.
Step 8: Succinate <=> Fumarate. Quinone + Succinate <=> Hydroquinone + Fumarate (R02164, EC 1.3.5.1). Catalysed by succinate dehydrogenase flavoprotein subunit: sdhA (AV641_07750); succinate dehydrogenase iron-sulfur subunit: sdhB (AV641_07755); succinate dehydrogenase cytochrome b subunit: AV641_07740; succinate dehydrogenase membrane anchor subunit: AV641_07745.
Step 9: Fumarate <=> (S)-Malate. (S)-Malate <=> Fumarate + H2O (R01082, EC 4.2.1.2). Catalysed by fumarate hydratase, class I: AV641_16780; fumarate hydratase, class II: AV641_08075, aspA (AV641_18935).
Step 10: (S)-Malate => Oxaloacetate. (S)-Malate + Quinone <=> Oxaloacetate + Hydroquinone (R00361, EC 1.1.5.4). Catalysed by malate dehydrogenase (quinone): AV641_03955, AV641_13755.

[Reaction sequence 2 (genes listed for only part of it)]
Step 1: Oxaloacetate + Propanoyl-CoA <=> 2-Methylcitrate. 2-Methylcitrate + CoA <=> Propanoyl-CoA + Oxaloacetate + H2O (R00931, EC 2.3.3.5). Catalysed by 2-methylcitrate synthase: AV641_06310.
Step 2: 2-Methylcitrate => 2-Methyl-trans-aconitate. 2-Methylcitrate <=> 2-Methyl-trans-aconitate + H2O (R11263, EC 4.2.1.117). Catalysed by 2-methylcitrate dehydratase (2-methyl-trans-aconitate forming): AV641_06315.
Step 3: 2-Methyl-trans-aconitate => (Z)-But-2-ene-1,2,3-tricarboxylate. Reaction R11264.
Alternative to steps 2-3: 2-Methylcitrate => (Z)-But-2-ene-1,2,3-tricarboxylate. 2-Methylcitrate <=> (Z)-But-2-ene-1,2,3-tricarboxylate + H2O (R04424, EC 4.2.1.79). Catalysed by 2-methylcitrate dehydratase: prpD (AV641_16770).
Step 4: (Z)-But-2-ene-1,2,3-tricarboxylate <=> (2S,3R)-3-Hydroxybutane-1,2,3-tricarboxylate. (2S,3R)-3-Hydroxybutane-1,2,3-tricarboxylate <=> (Z)-But-2-ene-1,2,3-tricarboxylate + H2O (R04425, EC 4.2.1.99). Catalysed by aconitate hydratase 2 / 2-methylisocitrate dehydratase: AV641_16450.
Step 5: (2S,3R)-3-Hydroxybutane-1,2,3-tricarboxylate <=> Succinate. (2S,3R)-3-Hydroxybutane-1,2,3-tricarboxylate <=> Pyruvate + Succinate (R00409, EC 4.1.3.30). Catalysed by isocitrate/methylisocitrate lyase: AV641_07935.
Step 6: Succinate <=> Fumarate. Reaction R02164 (sdhA, sdhB, AV641_07740, AV641_07745), as in step 8 of reaction sequence 1.
Step 7: Fumarate <=> (S)-Malate. Reaction R01082 (AV641_16780, AV641_08075, aspA), as in step 9 of reaction sequence 1.
Step 8: (S)-Malate => Oxaloacetate. Reaction R00361 (AV641_03955, AV641_13755), as in step 10 of reaction sequence 1.

[Reaction sequence 3]
Step 1: beta-D-Glucose 6-phosphate => D-Glucono-1,5-lactone 6-phosphate. beta-D-Glucose 6-phosphate + NADP+ <=> D-Glucono-1,5-lactone 6-phosphate + NADPH + H+ (R02736, EC 1.1.1.363, 1.1.1.49). Catalysed by glucose-6-phosphate 1-dehydrogenase: AV641_16025. Alternatively: beta-D-Glucose 6-phosphate + NAD+ <=> D-Glucono-1,5-lactone 6-phosphate + NADH + H+ (R10907, EC 1.1.1.363). Catalysed by glucose-6-phosphate 1-dehydrogenase: AV641_16025.
Step 2: D-Glucono-1,5-lactone 6-phosphate => 6-Phospho-D-gluconate. D-Glucono-1,5-lactone 6-phosphate + H2O <=> 6-Phospho-D-gluconate (R02035, EC 3.1.1.31). Catalysed by 6-phosphogluconolactonase: AV641_17435; 6-phosphogluconolactonase: AV641_10200, AV641_13080.
Step 3: 6-Phospho-D-gluconate => D-Ribulose 5-phosphate. 6-Phospho-D-gluconate + NADP+ <=> D-Ribulose 5-phosphate + CO2 + NADPH + H+ (R01528, EC 1.1.1.44). Catalysed by 6-phosphogluconate dehydrogenase: AV641_16030. Alternatively: 6-Phospho-D-gluconate + NAD+ <=> D-Ribulose 5-phosphate + CO2 + NADH + H+ (R10221, EC 1.1.1.343). Catalysed by 6-phosphogluconate dehydrogenase: AV641_16030.

[Reaction sequence 4]
Step 1: beta-D-Glucose 6-phosphate => D-Glucono-1,5-lactone 6-phosphate. Reaction R02736 (AV641_16025), as in step 1 of reaction sequence 3.
Step 2: D-Glucono-1,5-lactone 6-phosphate => 6-Phospho-D-gluconate. Reaction R02035 (AV641_17435, AV641_10200, AV641_13080), as in step 2 of reaction sequence 3.
Step 3: 6-Phospho-D-gluconate => 2-Dehydro-3-deoxy-6-phospho-D-gluconate. 6-Phospho-D-gluconate <=> 2-Dehydro-3-deoxy-6-phospho-D-gluconate + H2O (R02036, EC 4.2.1.12). Catalysed by phosphogluconate dehydratase: AV641_17495.
Step 4: 2-Dehydro-3-deoxy-6-phospho-D-gluconate <=> D-Glyceraldehyde 3-phosphate + Pyruvate (R05605, EC 4.1.2.14). Catalysed by 2-dehydro-3-deoxyphosphogluconate aldolase / (4S)-4-hydroxy-2-oxoglutarate aldolase: AV641_17430.

[Reaction sequence 5]
Step 1: Glycine + Lipoylprotein <=> [Protein]-S8-aminomethyldihydrolipoyllysine + CO2 (R03425, EC 1.4.4.2). Catalysed by glycine cleavage system P protein (glycine dehydrogenase): AV641_17575.
Step 2: [Protein]-S8-aminomethyldihydrolipoyllysine + Tetrahydrofolate <=> Dihydrolipoylprotein + 5,10-Methylenetetrahydrofolate + Ammonia (R04125, EC 2.1.2.10). Catalysed by glycine cleavage system T protein (aminomethyltransferase): gcvT (AV641_17585), AV641_22000.
Step 3: Dihydrolipoylprotein => Lipoylprotein. Dihydrolipoylprotein + NAD+ <=> Lipoylprotein + NADH + H+ (R03815, EC 1.8.1.4). Catalysed by dihydrolipoyl dehydrogenase: AV641_07770, AV641_14780.
Step 4: From the substrate of step 2: Glycine + Tetrahydrofolate => Ammonia + 5,10-Methylenetetrahydrofolate. Glycine + Tetrahydrofolate + NAD+ <=> 5,10-Methylenetetrahydrofolate + Ammonia + CO2 + NADH + H+ (R01221, EC 1.4.1.27). Catalysed by glycine cleavage system P protein (glycine dehydrogenase): AV641_17575; dihydrolipoyl dehydrogenase: AV641_07770, AV641_14780; glycine cleavage system T protein (aminomethyltransferase): gcvT, AV641_22000.

[Reaction sequence 6]
Step 1: 3-Phospho-D-glycerate => 3-Phosphonooxypyruvate. 3-Phospho-D-glycerate + NAD+ <=> 3-Phosphonooxypyruvate + NADH + H+ (R01513, EC 1.1.1.95). Catalysed by D-3-phosphoglycerate dehydrogenase / 2-oxoglutarate reductase: AV641_00860.
Step 2: 3-Phosphonooxypyruvate => O-Phospho-L-serine. O-Phospho-L-serine + 2-Oxoglutarate <=> 3-Phosphonooxypyruvate + L-Glutamate (R04173, EC 2.6.1.52). Catalysed by phosphoserine aminotransferase: AV641_08145.
Step 3: O-Phospho-L-serine => L-Serine. O-Phospho-L-serine + H2O <=> L-Serine + Orthophosphate (R00582, EC 3.1.3.3). Catalysed by phosphoserine phosphatase: AV641_20830.

[Reaction sequence 7]
Step 1: L-Serine => O-Acetyl-L-serine. L-Serine + Acetyl-CoA <=> O-Acetyl-L-serine + CoA (R00586, EC 2.3.1.30). Catalysed by serine O-acetyltransferase: AV641_00950, AV641_04570.
Step 2: O-Acetyl-L-serine + Hydrogen sulfide => L-Cysteine. O-Acetyl-L-serine + Hydrogen sulfide <=> L-Cysteine + Acetate (R00897, EC 2.5.1.47). Catalysed by cysteine synthase: AV641_15785.

[Reaction sequence 8 (genes listed for only part of it)]
Step 1: beta-D-Glucose 6-phosphate => D-Glucono-1,5-lactone 6-phosphate. Reaction R02736 (AV641_16025), as in step 1 of reaction sequence 3. Alternatively: Reaction R10907 (AV641_16025), as in step 1 of reaction sequence 3.
Step 2: D-Glucono-1,5-lactone 6-phosphate => 6-Phospho-D-gluconate. Reaction R02035 (AV641_17435, AV641_10200, AV641_13080), as in step 2 of reaction sequence 3.
Step 3: 6-Phospho-D-gluconate => D-Ribulose 5-phosphate. Reaction R01528 (AV641_16030), as in step 3 of reaction sequence 3. Alternatively: Reaction R10221 (AV641_16030), as in step 3 of reaction sequence 3.
Step 4: D-Ribulose 5-phosphate <=> D-Xylulose 5-phosphate (R01529, EC 5.1.3.1). Catalysed by ribulose-phosphate 3-epimerase: AV641_02315.
Step 5: From the product of step 3: D-Ribulose 5-phosphate <=> D-Ribose 5-phosphate. D-Ribose 5-phosphate <=> D-Ribulose 5-phosphate (R01056, EC 5.3.1.6). Catalysed by ribose 5-phosphate isomerase A: AV641_01150.
Step 6: D-Ribose 5-phosphate + D-Xylulose 5-phosphate <=> Sedoheptulose 7-phosphate + D-Glyceraldehyde 3-phosphate. Reaction R01641.
Step 7: Sedoheptulose 7-phosphate + D-Glyceraldehyde 3-phosphate <=> D-Erythrose 4-phosphate + D-Fructose 6-phosphate (R08575, EC 2.2.1.2). Catalysed by transaldolase: AV641_09115.
Step 8: D-Erythrose 4-phosphate + D-Xylulose 5-phosphate <=> D-Fructose 6-phosphate + D-Glyceraldehyde 3-phosphate. Reaction R01067.
Step 9: D-Fructose 6-phosphate <=> alpha-D-Glucose 6-phosphate. alpha-D-Glucose 6-phosphate <=> D-Fructose 6-phosphate (R13199, EC 5.3.1.9). Catalysed by glucose-6-phosphate isomerase: AV641_19490.
Step 10: alpha-D-Glucose 6-phosphate <=> beta-D-Glucose 6-phosphate (R02739, EC 5.3.1.9). Catalysed by glucose-6-phosphate isomerase: AV641_19490.

[Reaction sequence 9 (genes listed for only part of it)]
Step 1: alpha-D-Glucose => alpha-D-Glucose 6-phosphate. ATP + alpha-D-Glucose <=> ADP + alpha-D-Glucose 6-phosphate (R01786, EC 2.7.1.2). Catalysed by glucokinase: AV641_17490.
Step 2: alpha-D-Glucose 6-phosphate <=> D-Fructose 6-phosphate. Reaction R13199 (AV641_19490), as in step 9 of reaction sequence 8.
Step 3: D-Fructose 6-phosphate => D-Fructose 1,6-bisphosphate. Reaction R00756 or R05805.
Step 4: D-Fructose 1,6-bisphosphate <=> Glycerone phosphate + D-Glyceraldehyde 3-phosphate. Reaction R01068.
Step 5: Glycerone phosphate <=> D-Glyceraldehyde 3-phosphate. D-Glyceraldehyde 3-phosphate <=> Glycerone phosphate (R01015, EC 5.3.1.1). Catalysed by triosephosphate isomerase (TIM): AV641_19570.
Step 6: D-Glyceraldehyde 3-phosphate <=> 3-Phospho-D-glyceroyl phosphate. D-Glyceraldehyde 3-phosphate + Orthophosphate + NAD+ <=> 3-Phospho-D-glyceroyl phosphate + NADH + H+ (R01061, EC 1.2.1.12). Catalysed by glyceraldehyde 3-phosphate dehydrogenase (phosphorylating): AV641_07090, gapA (AV641_17500).
Step 7: 3-Phospho-D-glyceroyl phosphate <=> 3-Phospho-D-glycerate. Reaction R01512.
Step 8: 3-Phospho-D-glycerate <=> 2-Phospho-D-glycerate. 2-Phospho-D-glycerate <=> 3-Phospho-D-glycerate (R01518, EC 5.4.2.12). Catalysed by 2,3-bisphosphoglycerate-independent phosphoglycerate mutase: AV641_21620.
Step 9: 2-Phospho-D-glycerate <=> Phosphoenolpyruvate. 2-Phospho-D-glycerate <=> Phosphoenolpyruvate + H2O (R00658, EC 4.2.1.11). Catalysed by enolase 1/2/3: eno (AV641_17845).
Step 10: Phosphoenolpyruvate => Pyruvate. ATP + Pyruvate <=> ADP + Phosphoenolpyruvate (R00200, EC 2.7.1.40). Catalysed by pyruvate kinase: AV641_06325.

[Reaction sequence 10 (genes listed for only part of it)]
Step 1: Acetyl-CoA + Oxaloacetate <=> Citrate. Reaction R00351 (gltA, AV641_06310), as in step 1 of reaction sequence 1.
Step 2: Citrate => cis-Aconitate. Reaction R01325 (AV641_08470, AV641_16450), as in step 2 of reaction sequence 1.
Step 3: cis-Aconitate => Isocitrate. Reaction R01900 (AV641_08470, AV641_16450), as in step 2 of reaction sequence 1.
Step 4: Isocitrate => Glyoxylate. Isocitrate <=> Succinate + Glyoxylate (R00479, EC 4.1.3.1). Catalysed by isocitrate/methylisocitrate lyase: AV641_07935.
Step 5: Acetyl-CoA + Glyoxylate <=> (S)-Malate. (S)-Malate + CoA <=> Acetyl-CoA + H2O + Glyoxylate (R00472, EC 2.3.3.9). Catalysed by malate synthase: AV641_01975.
Step 6: (S)-Malate <=> Oxaloacetate. Reaction R00342.

[Reaction sequence 11 (genes listed for only part of it)]
Step 1: Phosphoenolpyruvate => Oxaloacetate. Orthophosphate + Oxaloacetate <=> H2O + Phosphoenolpyruvate + CO2 (R00345, EC 4.1.1.31). Catalysed by phosphoenolpyruvate carboxylase: AV641_18070.
Step 2: Oxaloacetate <=> L-Aspartate. Reaction R00355.
Step 3: L-Aspartate <=> Oxaloacetate. Reaction R00355.
Step 4: Oxaloacetate => Phosphoenolpyruvate. ATP + Oxaloacetate <=> ADP + Phosphoenolpyruvate + CO2 (R00341, EC 4.1.1.49). Catalysed by phosphoenolpyruvate carboxykinase (ATP): AV641_21475.

[Further reactions]
Acetyl-CoA => Malonyl-CoA. ATP + Acetyl-CoA + HCO3- <=> ADP + Orthophosphate + Malonyl-CoA (R00742, EC 6.4.1.2). Catalysed by acetyl-CoA carboxylase, biotin carboxylase subunit: AV641_20330; acetyl-CoA carboxylase carboxyl transferase subunit alpha: AV641_17860; acetyl-CoA carboxylase carboxyl transferase subunit beta: AV641_13500.
3-Hydroxypropionyl-CoA => Propenoyl-CoA. 3-Hydroxypropionyl-CoA <=> Propenoyl-CoA + H2O (R03045, EC 4.2.1.17). Catalysed by 3-hydroxyacyl-CoA dehydrogenase / enoyl-CoA hydratase / 3-hydroxybutyryl-CoA epimerase / enoyl-CoA isomerase: fadB (AV641_07030).
Crotonoyl-CoA <=> (S)-3-Hydroxybutanoyl-CoA. (S)-3-Hydroxybutanoyl-CoA <=> Crotonoyl-CoA + H2O (R03026, EC 4.2.1.17). Catalysed by 3-hydroxyacyl-CoA dehydrogenase / enoyl-CoA hydratase / 3-hydroxybutyryl-CoA epimerase / enoyl-CoA isomerase: fadB.
(S)-3-Hydroxybutanoyl-CoA <=> Acetoacetyl-CoA. (S)-3-Hydroxybutanoyl-CoA + NAD+ <=> Acetoacetyl-CoA + NADH + H+ (R01975, EC 1.1.1.35). Catalysed by 3-hydroxyacyl-CoA dehydrogenase / enoyl-CoA hydratase / 3-hydroxybutyryl-CoA epimerase / enoyl-CoA isomerase: fadB; 3-hydroxyacyl-CoA dehydrogenase: AV641_11865.
Acetoacetyl-CoA <=> Acetyl-CoA. 2 Acetyl-CoA <=> CoA + Acetoacetyl-CoA (R00238, EC 2.3.1.9). Catalysed by acetyl-CoA C-acetyltransferase: AV641_09550, AV641_09570, AV641_09690, AV641_10375, AV641_11670, AV641_13560, AV641_19500, AV641_20155.
Pyruvate => Phosphoenolpyruvate. ATP + Pyruvate + H2O <=> AMP + Phosphoenolpyruvate + Orthophosphate (R00199, EC 2.7.9.2). Catalysed by pyruvate, water dikinase: AV641_16760.
(R)-3-Hydroxybutanoyl-CoA <=> Crotonoyl-CoA. (R)-3-Hydroxybutanoyl-CoA <=> Crotonoyl-CoA + H2O (R03027, EC 4.2.1.55). Catalysed by 3-hydroxybutyryl-CoA dehydratase: AV641_11730, AV641_17410.
D-Fructose 1,6-bisphosphate => D-Fructose 6-phosphate. D-Fructose 1,6-bisphosphate + H2O <=> D-Fructose 6-phosphate + Orthophosphate (R00762, EC 3.1.3.11). Catalysed by fructose-1,6-bisphosphatase I: AV641_21550.
Pyruvate => Oxaloacetate. ATP + Pyruvate + HCO3- <=> ADP + Orthophosphate + Oxaloacetate (R00344, EC 6.4.1.1). Catalysed by pyruvate carboxylase subunit A: AV641_22545; pyruvate carboxylase subunit B: AV641_22540.
Hydrogen peroxide => Oxygen. 2 Hydrogen peroxide <=> Oxygen + 2 H2O (R00009, EC 1.11.1.6). Catalysed by catalase: katE (AV641_00715), AV641_02675, AV641_03480, AV641_10215.
Glycine => L-Serine. 5,10-Methylenetetrahydrofolate + Glycine + H2O <=> Tetrahydrofolate + L-Serine (R00945, EC 2.1.2.1). Catalysed by glycine hydroxymethyltransferase: glyA (AV641_01875), glyA (AV641_03510).
Hydroxypyruvate => D-Glycerate. D-Glycerate + NAD+ <=> Hydroxypyruvate + NADH + H+ (R01388, EC 1.1.1.29). Catalysed by glycerate dehydrogenase: AV641_04005.
Acetyl phosphate <=> Acetyl-CoA. Acetyl-CoA + Orthophosphate <=> CoA + Acetyl phosphate (R00230, EC 2.3.1.8). Catalysed by phosphate acetyltransferase: AV641_18790.
Acetate => Acetyl-CoA. ATP + Acetate + CoA <=> AMP + Diphosphate + Acetyl-CoA (R00235, EC 6.2.1.1). Catalysed by acetyl-CoA synthetase: AV641_09680, AV641_11735, AV641_17265.
10-Formyltetrahydrofolate => 5,10-Methenyltetrahydrofolate. 5,10-Methenyltetrahydrofolate + H2O <=> 10-Formyltetrahydrofolate + H+ (R01655, EC 3.5.4.9). Catalysed by methylenetetrahydrofolate dehydrogenase (NADP+) / methenyltetrahydrofolate cyclohydrolase: AV641_16390.
5,10-Methenyltetrahydrofolate => 5,10-Methylenetetrahydrofolate. 5,10-Methylenetetrahydrofolate + NADP+ <=> 5,10-Methenyltetrahydrofolate + NADPH (R01220, EC 1.5.1.5). Catalysed by methylenetetrahydrofolate dehydrogenase (NADP+) / methenyltetrahydrofolate cyclohydrolase: AV641_16390.
5,10-Methylenetetrahydrofolate => 5-Methyltetrahydrofolate. 5-Methyltetrahydrofolate + NAD+ <=> 5,10-Methylenetetrahydrofolate + NADH + H+ (R07168, EC 1.5.1.54). Catalysed by methylenetetrahydrofolate reductase (NADH): AV641_01540.
Propanoyl-CoA => Propenoyl-CoA. Electron-transferring flavoprotein + Propanoyl-CoA <=> Reduced electron-transferring flavoprotein + Propenoyl-CoA (R04432, EC 1.3.8.1). Catalysed by butyryl-CoA dehydrogenase: AV641_09695.
3-Oxopropanoate => Acetyl-CoA. 3-Oxopropanoate + CoA + NAD+ <=> Acetyl-CoA + CO2 + NADH + H+ (R00705, EC 1.2.1.18, 1.2.1.27). Catalysed by malonate-semialdehyde dehydrogenase (acetylating) / methylmalonate-semialdehyde dehydrogenase: AV641_09200, AV641_19975, AV641_20050.
3-Oxopropanoate => Acetyl-CoA. 3-Oxopropanoate + CoA + NADP+ <=> Acetyl-CoA + CO2 + NADPH + H+ (R00706, EC 1.2.1.18). Catalysed by malonate-semialdehyde dehydrogenase (acetylating) / methylmalonate-semialdehyde dehydrogenase: AV641_09200, AV641_19975, AV641_20050.
2-Dehydro-3-deoxy-D-gluconate => 2-Dehydro-3-deoxy-6-phospho-D-gluconate. ATP + 2-Dehydro-3-deoxy-D-gluconate <=> ADP + 2-Dehydro-3-deoxy-6-phospho-D-gluconate (R01541, EC 2.7.1.45). Catalysed by 2-dehydro-3-deoxygluconokinase: AV641_04465.
(S)-Malate <=> Pyruvate + CO2. (S)-Malate + NADP+ <=> Pyruvate + CO2 + NADPH + H+ (R00216, EC 1.1.1.40). Catalysed by malate dehydrogenase (oxaloacetate-decarboxylating)(NADP+): AV641_21275.
D-Ribose 5-phosphate <=> 5-Phospho-alpha-D-ribose 1-diphosphate. ATP + D-Ribose 5-phosphate <=> AMP + 5-Phospho-alpha-D-ribose 1-diphosphate (R01049, EC 2.7.6.1). Catalysed by ribose-phosphate pyrophosphokinase: AV641_19165.
Pyruvate => Acetyl-CoA. Pyruvate + CoA + NAD+ <=> Acetyl-CoA + CO2 + NADH + H+ (R00209, EC 1.2.1.104). Catalysed by pyruvate dehydrogenase E1 component: aceE (AV641_21035); dihydrolipoyl dehydrogenase: AV641_07770, AV641_14780; pyruvate dehydrogenase E2 component (dihydrolipoyllysine-residue acetyltransferase): AV641_21040.
Butanoyl-CoA => Crotonoyl-CoA. Butanoyl-CoA + FAD <=> FADH2 + Crotonoyl-CoA (R01175, EC 1.3.8.1). Catalysed by butyryl-CoA dehydrogenase: AV641_09695.
(S)-3-Hydroxybutanoyl-CoA <=> Acetoacetyl-CoA. (S)-3-Hydroxybutanoyl-CoA + NADP+ <=> Acetoacetyl-CoA + NADPH + H+ (R01976, EC 1.1.1.157). Catalysed by 3-hydroxybutyryl-CoA dehydrogenase: AV641_13035.
2-Oxoglutarate => Succinyl-CoA. 2-Oxoglutarate + CoA + NAD+ <=> Succinyl-CoA + CO2 + NADH + H+ (R08549, EC 1.2.1.105). Catalysed by 2-oxoglutarate dehydrogenase E1 component: AV641_07760; dihydrolipoyl dehydrogenase: AV641_07770, AV641_14780; 2-oxoglutarate dehydrogenase E2 component (dihydrolipoamide succinyltransferase): AV641_07765.
alpha-D-Glucose 6-phosphate <=> beta-D-Fructose 6-phosphate (R02740, EC 5.3.1.9). Catalysed by glucose-6-phosphate isomerase: AV641_19490.
L-Serine => Ammonia + Pyruvate. L-Serine <=> Pyruvate + Ammonia (R00220, EC 4.3.1.17, 4.3.1.19). Catalysed by L-serine dehydratase: AV641_01770, AV641_17580; threonine dehydratase: AV641_01155, AV641_13725.
Ammonia => Carbamoyl phosphate. ATP + Ammonia + HCO3- <=> ADP + Carbamoyl phosphate + H2O (R00150, EC 2.7.2.2). Catalysed by carbamate kinase: AV641_17555.
D-Gluconic acid => 6-Phospho-D-gluconate. ATP + D-Gluconic acid <=> ADP + 6-Phospho-D-gluconate (R01737, EC 2.7.1.12). Catalysed by gluconokinase: AV641_17350.
Formaldehyde => Formate. S-Formylglutathione + H2O <=> Formate + Glutathione (R00527, EC 3.1.2.12). Catalysed by S-formylglutathione hydrolase: AV641_17820.
Formaldehyde => Formate. Formaldehyde + NAD+ + H2O <=> Formate + NADH + H+ (R00604, EC 1.2.1.46). Catalysed by glutathione-independent formaldehyde dehydrogenase: AV641_01905.
Formaldehyde => Formate. S-(Hydroxymethyl)glutathione + NAD+ <=> S-Formylglutathione + NADH + H+ (R06983, EC 1.1.1.284). Catalysed by S-(hydroxymethyl)glutathione dehydrogenase / alcohol dehydrogenase: AV641_17825.
Links beta-D-Glucose and D-Glucono-1,5-lactone. beta-D-Glucose + NAD+ <=> D-Glucono-1,5-lactone + NADH + H+ (R01520, EC 1.1.1.47). Catalysed by glucose 1-dehydrogenase: AV641_13580.
D-Glucono-1,5-lactone => D-Gluconic acid. D-Glucono-1,5-lactone + H2O <=> D-Gluconic acid (R01519, EC 3.1.1.17). Catalysed by gluconolactonase: AV641_10090.
Links beta-D-Glucose and D-Glucono-1,5-lactone. beta-D-Glucose + NADP+ <=> D-Glucono-1,5-lactone + NADPH + H+ (R01521, EC 1.1.1.47). Catalysed by glucose 1-dehydrogenase: AV641_13580.

Name of this pathway: Carbon metabolism - Pseudomonas fragi
KEGG pathway pfz01200
Class: Pathway map

[Modules complete in this genome]
Serine biosynthesis, glycerate-3P => serine (M00020)
Cysteine biosynthesis, serine => cysteine (M00021)
Citrate cycle, first carbon oxidation, oxaloacetate => 2-oxoglutarate (M00010)
Citrate cycle, second carbon oxidation, 2-oxoglutarate => oxaloacetate (M00011)
PRPP biosynthesis, ribose-5P => PRPP (M00005)
Pentose phosphate pathway, oxidative phase, glucose-6P => ribulose-5P (M00006)
Entner-Doudoroff pathway, glucose-6P => glyceraldehyde-3P + pyruvate (M00008)
Citrate cycle (TCA cycle, Krebs cycle) (M00009)
Glycine cleavage system (M00621)
Pyruvate oxidation, pyruvate => acetyl-CoA (M00307)
Methylcitrate cycle (M00982)
